Path2Models BMID000000141506: Pentose phosphate pathway
Organism: Prochlorococcus marinus (strain NATL1A)
20 reactions and 15 genes.
The model assigns no subsystems; reactions are grouped by the KEGG pathway of their KEGG reaction, so a group may be only a fragment of its pathway. Arrows are two-way because the pipeline did not curate directions.

reaction | equation | compartment | EC | gene rule | PMID
D-fructose-1,6-bisphosphate D-glyceraldehyde-3-phosphate-lyase (glycerone-phosphate-forming) | D-fructofuranose 1,6-bisphosphate(4-) <-> D-glyceraldehyde 3-phosphate + glycerone phosphate | intracellular | 4.1.2.13 | NATL1_08201 | -
2-dehydro-3-deoxy-D-gluconate-6-phosphate D-glyceraldehyde-3-phosphate-lyase | pyruvate + D-glyceraldehyde 3-phosphate <-> 2-dehydro-3-deoxy-6-phosphonato-D-gluconate(3-) | intracellular | 4.1.2.-, 4.1.2.14 | NATL1_03051 | -
2-deoxy-D-ribose-5-phosphate acetaldehyde-lyase (D-glyceraldehyde-3-phosphate-forming) | D-glyceraldehyde 3-phosphate + acetaldehyde <-> 2-deoxy-D-ribofuranose 5-phosphate(2-) | intracellular | 4.1.2.4 | NATL1_04511 | -
R02750 | H(+) + 2-deoxy-D-ribofuranose 5-phosphate(2-) + ADP <-> ATP + Deoxyribose | intracellular | 2.7.1.15 | NATL1_15431 | -
Sedoheptulose-7-phosphate:D-glyceraldehyde-3-phosphate glycolaldehyde transferase | sedoheptulose 7-phosphate(2-) + D-glyceraldehyde 3-phosphate <-> D-xylulose 5-phosphate(2-) + D-ribose 5-phosphate | intracellular | 2.2.1.1 | NATL1_20621 | -
ATP:D-ribose-5-phosphate diphosphotransferase | H(+) + AMP + 5-phosphoribosyl diphosphate <-> ATP + D-ribose 5-phosphate | intracellular | 2.7.6.1 | NATL1_15031 | -
ATP:D-ribose 5-phosphotransferase | H(+) + ADP + D-ribose 5-phosphate <-> ATP + beta-D-ribose | intracellular | 2.7.1.15 | NATL1_15431 | -
D-ribose-5-phosphate aldose-ketose-isomerase | D-ribulose 5-phosphate(2-) <-> D-ribose 5-phosphate | intracellular | 5.3.1.20, 5.3.1.6 | NATL1_18901 | -
D-Ribose 1,5-phosphomutase | alpha-D-ribose 1-phosphate(2-) <-> D-ribose 5-phosphate | intracellular | 5.4.2.2, 5.4.2.7 | NATL1_01411 | -
D-Ribulose-5-phosphate 3-epimerase | D-xylulose 5-phosphate(2-) <-> D-ribulose 5-phosphate(2-) | intracellular | 5.1.3.1 | NATL1_08041 | -
6-phospho-D-gluconate:NADP+ 2-oxidoreductase (decarboxylating) | CO(2) + D-ribulose 5-phosphate(2-) + NADPH <-> 6-phosphonatooxy-D-gluconate + NADP(+) | intracellular | 1.1.1.-, 1.1.1.44 | NATL1_08081 | -
6-Phospho-D-glucono-1,5-lactone lactonohydrolase | H2O + 6-O-phosphono-D-glucono-1,5-lactone <-> H(+) + 6-phosphonatooxy-D-gluconate | intracellular | 3.1.1.31 | NATL1_08091 | -
D-glucose-6-phosphate:NADP+ 1-oxidoreductase | H(+) + 6-O-phosphono-D-glucono-1,5-lactone + NADPH <-> NADP(+) + beta-D-glucose 6-phosphate(2-) | intracellular | 1.1.1.49 | NATL1_15091 | -
alpha-D-Glucose 6-phosphate ketol-isomerase | alpha-D-glucose 6-phosphate(2-) <-> beta-D-glucose 6-phosphate(2-) | intracellular | 5.1.3.15, 5.3.1.9 | NATL1_09931 | -
D-Fructose 6-phosphate:D-glyceraldehyde-3-phosphate glycolaldehyde transferase | D-xylulose 5-phosphate(2-) + D-erythrose 4-phosphate(2-) <-> D-glyceraldehyde 3-phosphate + beta-D-fructofuranose 6-phosphate(2-) | intracellular | 2.2.1.1 | NATL1_20621 | -
sedoheptulose-7-phosphate:D-glyceraldehyde-3-phosphate glyceronetransferase | D-erythrose 4-phosphate(2-) + beta-D-fructofuranose 6-phosphate(2-) <-> sedoheptulose 7-phosphate(2-) + D-glyceraldehyde 3-phosphate | intracellular | 2.2.1.2 | NATL1_05761 | -
D-Fructose-1,6-bisphosphate 1-phosphohydrolase | H2O + D-fructofuranose 1,6-bisphosphate(4-) <-> beta-D-fructofuranose 6-phosphate(2-) + phosphate | intracellular | 3.1.3.11 | NATL1_08051 | -
alpha-D-Glucose 6-phosphate ketol-isomerase | beta-D-fructofuranose 6-phosphate(2-) <-> alpha-D-glucose 6-phosphate(2-) | intracellular | 5.3.1.9 | NATL1_09931 | -
ATP:D-fructose-6-phosphate 1-phosphotransferase | H(+) + D-fructofuranose 1,6-bisphosphate(4-) + ADP <-> ATP + beta-D-fructofuranose 6-phosphate(2-) | intracellular | 2.7.1.11 | NATL1_08051 | -
ADP:D-fructose-6-phosphate 1-phosphotransferase | H(+) + AMP + D-fructofuranose 1,6-bisphosphate(4-) <-> ADP + beta-D-fructofuranose 6-phosphate(2-) | intracellular | 2.7.1.146 | NATL1_08051 | -

Genes: NATL1_08201, NATL1_08051, NATL1_09931, NATL1_03051, NATL1_15431, NATL1_04511, NATL1_15031, NATL1_20621, NATL1_18901, NATL1_08041, NATL1_08081, NATL1_08091, NATL1_15091, NATL1_05761, NATL1_01411